One subsystem of Lactobacillus silagei JCM 19001 strain IWT126 (Tjmoutinho/Lactobacillus), a genome-scale metabolic model of Secundilactobacillus silagei JCM 19001: 3 reactions and 9 genes.
The model file names no subsystems; reactions are grouped by the subsystem or pathway that their identifiers have in BiGG, VMH, KEGG or MetaCyc, so a group may be only a fragment of its pathway.

- S-Adenosyl-L-methionine + Tyramine <=> S-Adenosyl-homocysteine + H+ + N-Methyltyramine in the cytosol. S-Adenosyl-L-methionine:tyramine N-methyltransferase (EC 2.1.1.27), encoded by 1302250_._4_._peg_._492.
- O2 + 2 p-hydroxyphenylpyruvate <=> 2 CO2 + 2 4-Hydroxyphenylacetate in the cytosol. 4-Hydroxyphenylpyruvate:oxygen oxidoreductase (decarboxylating) (EC 1.2.3.13), encoded by 1302250_._4_._peg_._1670 or 1302250_._4_._peg_._1743 or 1302250_._4_._peg_._257.
- NAD + 3,4-Dihydroxyphenylethyleneglycol <=> NADH + H+ + 3,4-Dihydroxymandelaldehyde in the cytosol. 3,4-Dihydroxyphenylethyleneglycol:NAD+ oxidoreductase (EC 1.1.1.1), encoded by 1302250_._4_._peg_._1236 or 1302250_._4_._peg_._1530 or 1302250_._4_._peg_._1968 or 1302250_._4_._peg_._2018 or 1302250_._4_._peg_._242.

Genes: 1302250_._4_._peg_._492, 1302250_._4_._peg_._1670, 1302250_._4_._peg_._1743, 1302250_._4_._peg_._257, 1302250_._4_._peg_._1236, 1302250_._4_._peg_._1530, 1302250_._4_._peg_._1968, 1302250_._4_._peg_._2018, 1302250_._4_._peg_._242

Subsystem: Tyrosine metabolism